One subsystem of ecModel_batch (SysBioChalmers/EnzymeConstrained_humanModels), a genome-scale metabolic model of Homo sapiens: 22 reactions and 7 genes.

- L-carnitine [cytosol] + malonyl-carnitin [peroxisome] => L-carnitine [peroxisome] + malonyl-carnitin [cytosol]. HMR_3027, no gene assigned.
- L-carnitine [peroxisome] + malonyl-carnitin [cytosol] => L-carnitine [cytosol] + malonyl-carnitin [peroxisome]. (reversible), no gene assigned.
- L-carnitine [cytosol] + L-octanoylcarnitine [peroxisome] => L-carnitine [peroxisome] + L-octanoylcarnitine [cytosol]. HMR_3033, encoded by SLC25A20 or SLC25A29.
- L-carnitine [peroxisome] + L-octanoylcarnitine [cytosol] => L-carnitine [cytosol] + L-octanoylcarnitine [peroxisome]. (reversible), encoded by SLC25A20 or SLC25A29.
- L-carnitine [cytosol] + O-propanoylcarnitine [peroxisome] => L-carnitine [peroxisome] + O-propanoylcarnitine [cytosol]. HMR_3035, encoded by SLC25A20 or SLC25A29.
- L-carnitine [peroxisome] + O-propanoylcarnitine [cytosol] => L-carnitine [cytosol] + O-propanoylcarnitine [peroxisome]. (reversible), encoded by SLC25A20 or SLC25A29.
- L-carnitine [cytosol] + O-acetylcarnitine [peroxisome] + 7.215e-06 prot_P43155 [extracellular] => L-carnitine [peroxisome] + O-acetylcarnitine [cytosol]. (No1), encoded by CRAT.
- L-carnitine + malonyl-CoA => pmet_HMR_3028_REV in the peroxisome. (reversible) (arm), encoded by CPT1A or CPT1C or CPT1B.
- 0.0057438 prot_P50416 [extracellular] + pmet_HMR_3028_REV [peroxisome] => CoA [peroxisome] + malonyl-carnitin [peroxisome]. (reversible) (No1), encoded by CPT1A.
- CoA + malonyl-carnitin => pmet_HMR_3028 in the peroxisome. (arm), encoded by CPT1A or CPT1C or CPT1B.
- 0.0057438 prot_P50416 [extracellular] + pmet_HMR_3028 [peroxisome] => L-carnitine [peroxisome] + malonyl-CoA [peroxisome]. (No1), encoded by CPT1A.
- L-carnitine [peroxisome] + O-acetylcarnitine [cytosol] + 7.215e-06 prot_P43155 [extracellular] => L-carnitine [cytosol] + O-acetylcarnitine [peroxisome]. (reversible) (No1), encoded by CRAT.
- CoA [peroxisome] + O-acetylcarnitine [peroxisome] + 7.215e-06 prot_P43155 [extracellular] => acetyl-CoA [peroxisome] + L-carnitine [peroxisome]. (No1), encoded by CRAT.
- acetyl-CoA [peroxisome] + L-carnitine [peroxisome] + 7.215e-06 prot_P43155 [extracellular] => CoA [peroxisome] + O-acetylcarnitine [peroxisome]. (reversible) (No1), encoded by CRAT.
- L-carnitine [peroxisome] + octanoyl-CoA [peroxisome] + 0.00075689 prot_Q9UKG9 [extracellular] => CoA [peroxisome] + L-octanoylcarnitine [peroxisome]. (reversible) (No1), encoded by CROT.
- CoA [peroxisome] + L-octanoylcarnitine [peroxisome] + 0.00075689 prot_Q9UKG9 [extracellular] => L-carnitine [peroxisome] + octanoyl-CoA [peroxisome]. (No1), encoded by CROT.
- L-carnitine [peroxisome] + propanoyl-CoA [peroxisome] + 7.215e-06 prot_P43155 [extracellular] => CoA [peroxisome] + O-propanoylcarnitine [peroxisome]. (reversible) (No1), encoded by CRAT.
- CoA [peroxisome] + O-propanoylcarnitine [peroxisome] + 7.215e-06 prot_P43155 [extracellular] => L-carnitine [peroxisome] + propanoyl-CoA [peroxisome]. (No1), encoded by CRAT.
- 0.0057438 prot_Q8TCG5 [extracellular] + pmet_HMR_3028 [peroxisome] => L-carnitine [peroxisome] + malonyl-CoA [peroxisome]. (No2), encoded by CPT1C.
- 0.0057438 prot_Q92523 [extracellular] + pmet_HMR_3028 [peroxisome] => L-carnitine [peroxisome] + malonyl-CoA [peroxisome]. (No3), encoded by CPT1B.
- 0.0057438 prot_Q8TCG5 [extracellular] + pmet_HMR_3028_REV [peroxisome] => CoA [peroxisome] + malonyl-carnitin [peroxisome]. (reversible) (No2), encoded by CPT1C.
- 0.0057438 prot_Q92523 [extracellular] + pmet_HMR_3028_REV [peroxisome] => CoA [peroxisome] + malonyl-carnitin [peroxisome]. (reversible) (No3), encoded by CPT1B.

Subsystem: Carnitine shuttle (peroxisomal)